# Biosynthesis of nucleotide sugars - Thiomicrolovo sulfuroxydans
KEGG pathway tsul01250
Organism: Thiomicrolovo sulfuroxydans (Prokaryotes > Bacteria > Campylobacterota > Thiomicrolovo)
The steps and any description are KEGG's general ones. This genome's genes are matched to them by orthology.
Only part of this genome's gene assignments is listed here.
Class: Pathway map

UDP-MurNAc biosynthesis, Fru-6P => UDP-MurNAc (module M00995, complete in this genome)
(1) D-Fructose 6-phosphate => D-Glucosamine 6-phosphate. L-Glutamine + D-Fructose 6-phosphate <=> L-Glutamate + D-Glucosamine 6-phosphate (R00768, EC 2.6.1.16). Catalysed by glutamine---fructose-6-phosphate transaminase (isomerizing): glmS (LOH54_11115).
(2) D-Glucosamine 6-phosphate => alpha-D-Glucosamine 1-phosphate. alpha-D-Glucosamine 1-phosphate <=> D-Glucosamine 6-phosphate (R02060, EC 5.4.2.10). Catalysed by phosphoglucosamine mutase: glmM (LOH54_01295).
(3) alpha-D-Glucosamine 1-phosphate => N-Acetyl-alpha-D-glucosamine 1-phosphate. Acetyl-CoA + alpha-D-Glucosamine 1-phosphate <=> CoA + N-Acetyl-alpha-D-glucosamine 1-phosphate (R05332, EC 2.3.1.157). Catalysed by bifunctional UDP-N-acetylglucosamine pyrophosphorylase / glucosamine-1-phosphate N-acetyltransferase: glmU (LOH54_05590).
(4) N-Acetyl-alpha-D-glucosamine 1-phosphate => UDP-N-acetyl-alpha-D-glucosamine. UTP + N-Acetyl-alpha-D-glucosamine 1-phosphate <=> Diphosphate + UDP-N-acetyl-alpha-D-glucosamine (R00416, EC 2.7.7.23). Catalysed by bifunctional UDP-N-acetylglucosamine pyrophosphorylase / glucosamine-1-phosphate N-acetyltransferase: glmU.
(5) UDP-N-acetyl-alpha-D-glucosamine => UDP-N-acetyl-3-(1-carboxyvinyl)-D-glucosamine. Phosphoenolpyruvate + UDP-N-acetyl-alpha-D-glucosamine <=> UDP-N-acetyl-3-(1-carboxyvinyl)-D-glucosamine + Orthophosphate (R00660, EC 2.5.1.7). Catalysed by UDP-N-acetylglucosamine 1-carboxyvinyltransferase: murA (LOH54_10305).
(6) UDP-N-acetyl-3-(1-carboxyvinyl)-D-glucosamine => UDP-N-acetylmuramate. UDP-N-acetylmuramate + NAD+ <=> UDP-N-acetyl-3-(1-carboxyvinyl)-D-glucosamine + NADH + H+ (R03191, EC 1.3.1.98). Catalysed by UDP-N-acetylmuramate dehydrogenase: LOH54_00865. Alternatively: UDP-N-acetylmuramate + NADP+ <=> UDP-N-acetyl-3-(1-carboxyvinyl)-D-glucosamine + NADPH + H+ (R03192, EC 1.3.1.98). Catalysed by UDP-N-acetylmuramate dehydrogenase: LOH54_00865.

ADP-LDmanHep biosynthesis, sedoheptulose-7P => ADP-LDmanHep (module M00064, complete in this genome)
(1) Sedoheptulose 7-phosphate <=> D-glycero-beta-D-manno-Heptose 7-phosphate (R05645, EC 5.3.1.28). Catalysed by D-sedoheptulose 7-phosphate isomerase: gmhA (LOH54_02870).
(2) D-glycero-beta-D-manno-Heptose 7-phosphate => D-glycero-beta-D-manno-Heptose 1,7-bisphosphate. ATP + D-glycero-beta-D-manno-Heptose 7-phosphate <=> ADP + D-glycero-beta-D-manno-Heptose 1,7-bisphosphate (R05646, EC 2.7.1.167). Catalysed by D-beta-D-heptose 7-phosphate kinase / D-beta-D-heptose 1-phosphate adenosyltransferase: rfaE1 (LOH54_11270).
(3) D-glycero-beta-D-manno-Heptose 1,7-bisphosphate => D-glycero-beta-D-manno-Heptose 1-phosphate. D-glycero-beta-D-manno-Heptose 1,7-bisphosphate + H2O <=> D-glycero-beta-D-manno-Heptose 1-phosphate + Orthophosphate (R05647, EC 3.1.3.82). Catalysed by D-glycero-D-manno-heptose 1,7-bisphosphate phosphatase: gmhB (LOH54_02875).
(4) D-glycero-beta-D-manno-Heptose 1-phosphate => ADP-D-glycero-beta-D-manno-heptose. ATP + D-glycero-beta-D-manno-Heptose 1-phosphate <=> Diphosphate + ADP-D-glycero-beta-D-manno-heptose (R05644, EC 2.7.7.70). Catalysed by D-beta-D-heptose 7-phosphate kinase / D-beta-D-heptose 1-phosphate adenosyltransferase: rfaE1.
(5) ADP-D-glycero-beta-D-manno-heptose <=> ADP-L-glycero-beta-D-manno-heptose (R05176, EC 5.1.3.20). Catalysed by ADP-L-glycero-D-manno-heptose 6-epimerase: rfaD (LOH54_11275).

CMP-KDO biosynthesis, ribulose-5P => CMP-KDO (module M00063, complete in this genome)
(1) D-Ribulose 5-phosphate => D-Arabinose 5-phosphate. D-Arabinose 5-phosphate <=> D-Ribulose 5-phosphate (R01530, EC 5.3.1.13). Catalysed by arabinose-5-phosphate isomerase: LOH54_12420.
(2) D-Arabinose 5-phosphate => 3-Deoxy-D-manno-octulosonate 8-phosphate. 3-Deoxy-D-manno-octulosonate 8-phosphate + Orthophosphate <=> Phosphoenolpyruvate + D-Arabinose 5-phosphate + H2O (R03254, EC 2.5.1.55). Catalysed by 2-dehydro-3-deoxyphosphooctonate aldolase (KDO 8-P synthase): kdsA (LOH54_10620).
(3) 3-Deoxy-D-manno-octulosonate 8-phosphate => 3-Deoxy-D-manno-octulosonate. 3-Deoxy-D-manno-octulosonate 8-phosphate + H2O <=> 3-Deoxy-D-manno-octulosonate + Orthophosphate (R03350, EC 3.1.3.45). Catalysed by 3-deoxy-D-manno-octulosonate 8-phosphate phosphatase (KDO 8-P phosphatase): LOH54_06525.
(4) 3-Deoxy-D-manno-octulosonate => CMP-3-deoxy-D-manno-octulosonate. CTP + 3-Deoxy-D-manno-octulosonate <=> Diphosphate + CMP-3-deoxy-D-manno-octulosonate (R03351, EC 2.7.7.38). Catalysed by 3-deoxy-manno-octulosonate cytidylyltransferase (CMP-KDO synthetase): kdsB (LOH54_10390).

UDP-Glc biosynthesis, Glc => UDP-Glc (module M00549, complete in this genome)
(1) alpha-D-Glucose => alpha-D-Glucose 6-phosphate. ATP + alpha-D-Glucose <=> ADP + alpha-D-Glucose 6-phosphate (R01786, EC 2.7.1.2). Catalysed by glucokinase: glk (LOH54_03810).
(2) alpha-D-Glucose 6-phosphate => D-Glucose 1-phosphate. D-Glucose 1-phosphate <=> alpha-D-Glucose 6-phosphate (R00959, EC 5.4.2.2). Catalysed by phosphoglucomutase: pgm (LOH54_00165); phosphomannomutase / phosphoglucomutase: LOH54_11480.
(3) D-Glucose 1-phosphate => UDP-glucose. UTP + D-Glucose 1-phosphate <=> Diphosphate + UDP-glucose (R00289, EC 2.7.7.9). Catalysed by UTP--glucose-1-phosphate uridylyltransferase: galU (LOH54_07965).

GDP-Man biosynthesis, Fru-6P => GDP-Man (module M01000, complete in this genome)
(1) D-Fructose 6-phosphate <=> D-Mannose 6-phosphate. D-Mannose 6-phosphate <=> D-Fructose 6-phosphate (R00772, EC 5.3.1.8). Catalysed by mannose-1-phosphate guanylyltransferase / mannose-6-phosphate isomerase: LOH54_11485.
(2) D-Mannose 6-phosphate <=> D-Mannose 1-phosphate (R01818, EC 5.4.2.8). Catalysed by phosphomannomutase / phosphoglucomutase: LOH54_11480; mannose-1-phosphate guanylyltransferase / phosphomannomutase: LOH54_06945.
(3) D-Mannose 1-phosphate => GDP-mannose. GTP + D-Mannose 1-phosphate <=> Diphosphate + GDP-mannose (R00885, EC 2.7.7.13). Catalysed by mannose-1-phosphate guanylyltransferase / mannose-6-phosphate isomerase: LOH54_11485; mannose-1-phosphate guanylyltransferase / phosphomannomutase: LOH54_06945.

GDP-L-Fuc biosynthesis, GDP-Man => GDP-L-Fuc (module M01016, complete in this genome)
(1) GDP-mannose => GDP-4-dehydro-6-deoxy-D-mannose. GDP-mannose <=> GDP-4-dehydro-6-deoxy-D-mannose + H2O (R00888, EC 4.2.1.47). Catalysed by GDPmannose 4,6-dehydratase: gmd (LOH54_11535).
(2) GDP-4-dehydro-6-deoxy-D-mannose => GDP-L-fucose. GDP-L-fucose + NADP+ <=> GDP-4-dehydro-6-deoxy-D-mannose + NADPH + H+ (R05692, EC 1.1.1.271). Catalysed by GDP-L-fucose synthase: LOH54_11530.

UDP-MurNAc biosynthesis, anhMurNAc => UDP-MurNAc (module M00996, partly present)
(1) 1,6-Anhydro-N-acetyl-beta-muramate => N-Acetylmuramic acid 6-phosphate. ATP + 1,6-Anhydro-N-acetyl-beta-muramate + H2O <=> ADP + N-Acetylmuramic acid 6-phosphate (R12755, EC 2.7.1.170). Catalysed by anhydro-N-acetylmuramic acid kinase: LOH54_08960.
(2) N-Acetylmuramic acid 6-phosphate => N-Acetylmuramate. Reaction R11785.
(3) N-Acetylmuramate => N-Acetylmuramic acid alpha-1-phosphate. N-Acetylmuramate + ATP <=> N-Acetylmuramic acid alpha-1-phosphate + ADP (R11024, EC 2.7.1.221). Catalysed by N-acetylmuramate 1-kinase: LOH54_08955.
(4) N-Acetylmuramic acid alpha-1-phosphate => UDP-N-acetylmuramate. N-Acetylmuramic acid alpha-1-phosphate + UTP <=> UDP-N-acetylmuramate + Diphosphate (R11025, EC 2.7.7.99). Catalysed by N-acetyl-alpha-D-muramate 1-phosphate uridylyltransferase: LOH54_08950.

dTDP-D-Fuc4NAc biosynthesis, Glc-1P => dTDP-D-Fuc4NAc (module M01025, partly present)
(1) D-Glucose 1-phosphate => dTDP-glucose. dTTP + D-Glucose 1-phosphate <=> Diphosphate + dTDP-glucose (R02328, EC 2.7.7.24). Catalysed by glucose-1-phosphate thymidylyltransferase: rfbA (LOH54_11240).
(2) dTDP-glucose => dTDP-4-oxo-6-deoxy-D-glucose. dTDP-glucose <=> dTDP-4-oxo-6-deoxy-D-glucose + H2O (R06513, EC 4.2.1.46). Catalysed by dTDP-glucose 4,6-dehydratase: rfbB (LOH54_11235).
(3) dTDP-4-oxo-6-deoxy-D-glucose => dTDP-4-amino-4,6-dideoxy-D-galactose. dTDP-4-amino-4,6-dideoxy-D-galactose + 2-Oxoglutarate <=> dTDP-4-oxo-6-deoxy-D-glucose + L-Glutamate (R04438, EC 2.6.1.59). Catalysed by dTDP-4-amino-4,6-dideoxygalactose transaminase: rffA (LOH54_11185).
(4) dTDP-4-amino-4,6-dideoxy-D-galactose => dTDP-4-acetamido-4,6-dideoxy-alpha-D-galactose. Reaction R10142.

GDP-DDmanHep biosynthesis, sedoheptulose-7P => GDP-DDmanHep (module M01028, partly present)
(1) Sedoheptulose 7-phosphate <=> D-glycero-alpha-D-manno-Heptose 7-phosphate (R09769, EC 5.3.1.28). Catalysed by D-sedoheptulose 7-phosphate isomerase: gmhA.
(2) D-glycero-alpha-D-manno-Heptose 7-phosphate => D-glycero-alpha-D-manno-Heptose 1,7-bisphosphate. Reaction R09770.
(3) D-glycero-alpha-D-manno-Heptose 1,7-bisphosphate => D-glycero-alpha-D-manno-Heptose 1-phosphate. D-glycero-alpha-D-manno-Heptose 1,7-bisphosphate + H2O <=> D-glycero-alpha-D-manno-Heptose 1-phosphate + Orthophosphate (R09771, EC 3.1.3.83). Catalysed by D-glycero-D-manno-heptose 1,7-bisphosphate phosphatase: gmhB.
(4) D-glycero-alpha-D-manno-Heptose 1-phosphate => GDP-D-glycero-alpha-D-manno-heptose. Reaction R09772.

UDP-BacNAc4NAc biosynthesis, UDP-GlcNAc => UDP-BacNAc4NAc (module M01010, partly present)
(1) UDP-N-acetyl-alpha-D-glucosamine => UDP-2-acetamido-4-dehydro-2,6-dideoxyglucose. UDP-N-acetyl-alpha-D-glucosamine <=> UDP-2-acetamido-4-dehydro-2,6-dideoxyglucose + H2O (R10266, EC 4.2.1.135). Catalysed by UDP-N-acetylglucosamine 4,6-dehydratase: LOH54_12205.
(2) UDP-2-acetamido-4-dehydro-2,6-dideoxyglucose => UDP-2-acetamido-4-amino-2,4,6-trideoxy-alpha-D-glucose. UDP-2-acetamido-4-amino-2,4,6-trideoxy-alpha-D-glucose + 2-Oxoglutarate <=> UDP-2-acetamido-4-dehydro-2,6-dideoxyglucose + L-Glutamate (R04529, EC 2.6.1.34). Catalysed by UDP-N-acetylbacillosamine transaminase: LOH54_12210.
(3) UDP-2-acetamido-4-amino-2,4,6-trideoxy-alpha-D-glucose => UDP-N,N'-diacetylbacillosamine. Reaction R10099.

Further reactions
* UDP-2-acetamido-2-deoxy-alpha-D-ribo-hex-3-uluronate => UDP-2-acetamido-3-amino-2,3-dideoxy-alpha-D-glucuronate. UDP-2-acetamido-2-deoxy-alpha-D-ribo-hex-3-uluronate + L-Glutamate <=> UDP-2-acetamido-3-amino-2,3-dideoxy-alpha-D-glucuronate + 2-Oxoglutarate (R10141, EC 2.6.1.98). Catalysed by UDP-2-acetamido-2-deoxy-ribo-hexuluronate aminotransferase: LOH54_07145.
* UDP-glucose => UDP-glucuronate. UDP-glucose + H2O + 2 NAD+ <=> UDP-glucuronate + 2 NADH + 2 H+ (R00286, EC 1.1.1.22). Catalysed by UDPglucose 6-dehydrogenase: LOH54_11245.
* alpha-D-Galactose 1-phosphate => UDP-alpha-D-galactose. UDP-glucose + alpha-D-Galactose 1-phosphate <=> D-Glucose 1-phosphate + UDP-alpha-D-galactose (R00955, EC 2.7.7.12). Catalysed by UDPglucose--hexose-1-phosphate uridylyltransferase: LOH54_06935.
* alpha-D-Glucose 6-phosphate <=> D-Fructose 6-phosphate (R13199, EC 5.3.1.9). Catalysed by glucose-6-phosphate isomerase: LOH54_06915.
* N-Acetyl-D-glucosamine => N-Acetyl-alpha-D-glucosamine 1-phosphate. N-Acetyl-D-glucosamine + ATP <=> N-Acetyl-alpha-D-glucosamine 1-phosphate + ADP (R08968, EC 2.7.1.162, 2.7.1.-). Catalysed by N-acetylmuramate 1-kinase: LOH54_08955.

Modules complete in this genome
* CMP-KDO biosynthesis, ribulose-5P => CMP-KDO (M00063)
* ADP-LDmanHep biosynthesis, sedoheptulose-7P => ADP-LDmanHep (M00064)
* UDP-Glc biosynthesis, Glc => UDP-Glc (M00549)
* UDP-GlcNAc biosynthesis, prokaryotes, Fru-6P => UDP-GlcNAc (M00909)
* UDP-MurNAc biosynthesis, Fru-6P => UDP-MurNAc (M00995)
* GDP-L-Fuc biosynthesis, GDP-Man => GDP-L-Fuc (M01016)
* GDP-Man biosynthesis, Fru-6P => GDP-Man (M01000)
